Pathway: Metabolic pathways - Bombus terrestris (buff-tailed bumblebee) (part 6 of 9)
KEGG pathway bter01100
Organism: Bombus terrestris (buff-tailed bumblebee) (Eukaryotes > Animals > Insects > Hymenoptera)
Genes are placed on KEGG's reference pathway by orthology. The organism may not use every step.

## Further reactions
* L-Cysteate <=> 3-Sulfopyruvate. L-Cysteate + 2-Oxoglutarate <=> 3-Sulfopyruvate + L-Glutamate (R02433, EC 2.6.1.1). Catalysed by aspartate aminotransferase, cytoplasmic: Got1; aspartate aminotransferase, mitochondrial: Got2.
* 3-Sulfinylpyruvate <=> 3-Sulfino-L-alanine. 3-Sulfino-L-alanine + 2-Oxoglutarate <=> 3-Sulfinylpyruvate + L-Glutamate (R02619, EC 2.6.1.1). Catalysed by aspartate aminotransferase, cytoplasmic: Got1; aspartate aminotransferase, mitochondrial: Got2.
* 3-Sulfino-L-alanine <=> L-Cysteine. L-Cysteine + Oxygen <=> 3-Sulfino-L-alanine (R00893, EC 1.13.11.20). Catalysed by cysteine dioxygenase: 100644375.
* L-Cysteine + [Enzyme]-cysteine <=> [Enzyme]-S-sulfanylcysteine. [Enzyme]-cysteine + L-Cysteine <=> [Enzyme]-S-sulfanylcysteine + L-Alanine (R07460, EC 2.8.1.7). Catalysed by cysteine desulfurase: Nfs1 (100652209).
* 3-Sulfino-L-alanine <=> Hypotaurine. 3-Sulfino-L-alanine <=> Hypotaurine + CO2 (R02466, EC 4.1.1.15, 4.1.1.29). Catalysed by glutamate decarboxylase: Gad1; sulfinoalanine decarboxylase / aspartate 1-decarboxylase: 100645444, 100646126, black.
* Taurine <=> L-Cysteate. L-Cysteate <=> Taurine + CO2 (R01682, EC 4.1.1.15, 4.1.1.29). Catalysed by glutamate decarboxylase: Gad1; sulfinoalanine decarboxylase / aspartate 1-decarboxylase: 100645444, 100646126, black.
* Mercaptopyruvate <=> L-Cysteine. L-Cysteine + 2-Oxoglutarate <=> Mercaptopyruvate + Glutamate (R00896, EC 2.6.1.1). Catalysed by aspartate aminotransferase, cytoplasmic: Got1; aspartate aminotransferase, mitochondrial: Got2.
* Phosphoenolpyruvate <=> Pyruvate. Nucleoside triphosphate + Pyruvate <=> NDP + Phosphoenolpyruvate (R02320, EC 2.7.1.40). Catalysed by pyruvate kinase: 100649132, 105667204.
* 2-Oxoglutarate <=> Succinyl-CoA. 2-Oxoglutarate + CoA + NAD+ <=> Succinyl-CoA + CO2 + NADH + H+ (R08549, EC 1.2.1.105). Catalysed by 2-oxoglutarate dehydrogenase E1 component: Nc73EF, 100646786; dihydrolipoyl dehydrogenase: 100650740; 2-oxoglutarate dehydrogenase E2 component (dihydrolipoamide succinyltransferase): 100651798.
* D-Glutamate <=> D-Glutamine. D-Glutamine + H2O <=> D-Glutamate + Ammonia (R01579, EC 3.5.1.2). Catalysed by glutaminase: GLS.
* 2-Methylpropanoyl-CoA <=> 2-Methylprop-2-enoyl-CoA. 2-Methylpropanoyl-CoA + Acceptor <=> 2-Methylprop-2-enoyl-CoA + Reduced acceptor (R02661, EC 1.3.8.1, 1.3.8.5, 1.3.8.7). Catalysed by butyryl-CoA dehydrogenase: Arc42; acyl-CoA dehydrogenase: Mcad; short-chain 2-methylacyl-CoA dehydrogenase: 100649947.
* 2-Methylprop-2-enoyl-CoA <=> (S)-3-Hydroxyisobutyryl-CoA. 2-Methylprop-2-enoyl-CoA + H2O <=> (S)-3-Hydroxyisobutyryl-CoA (R04224, EC 4.2.1.17). Catalysed by enoyl-CoA hydratase: Echs1; enoyl-CoA hydratase / long-chain 3-hydroxyacyl-CoA dehydrogenase: Mtpalpha.
* (S)-3-Hydroxyisobutyryl-CoA <=> (S)-3-Hydroxyisobutyrate. (S)-3-Hydroxyisobutyryl-CoA + H2O <=> CoA + (S)-3-Hydroxyisobutyrate (R05064, EC 3.1.2.4). Catalysed by 3-hydroxyisobutyryl-CoA hydrolase: Hibch.
* (S)-3-Hydroxyisobutyrate <=> (S)-Methylmalonate semialdehyde. (S)-3-Hydroxyisobutyrate + NAD+ <=> (S)-Methylmalonate semialdehyde + NADH + H+ (R05066, EC 1.1.1.31). Catalysed by 3-hydroxyisobutyrate/3-hydroxypropionate dehydrogenase: 100650674.
* (S)-Methylmalonate semialdehyde <=> Propanoyl-CoA. (S)-Methylmalonate semialdehyde + CoA + NAD+ <=> Propanoyl-CoA + CO2 + NADH + H+ (R00935, EC 1.2.1.27). Catalysed by malonate-semialdehyde dehydrogenase (acetylating) / methylmalonate-semialdehyde dehydrogenase: 100642261.
* (S)-Methylmalonate semialdehyde <=> Methylmalonate. (S)-Methylmalonate semialdehyde + NAD+ + H2O <=> Methylmalonate + NADH + H+ (R03869, EC 1.2.1.3). Catalysed by aldehyde dehydrogenase (NAD+): Aldh, Aldh-III, 100648346; aldehyde dehydrogenase family 7 member A1: Aldh7A1.
* (S)-Methylmalonate semialdehyde <=> L-3-Aminoisobutanoate. L-3-Aminoisobutanoate + 2-Oxoglutarate <=> (S)-Methylmalonate semialdehyde + L-Glutamate (R04188, EC 2.6.1.22). Catalysed by 4-aminobutyrate aminotransferase / (S)-3-amino-2-methylpropionate transaminase: 100646774, Gabat.
* 2-Methylpropanoyl-CoA <=> [Dihydrolipoyllysine-residue (2-methylpropanoyl)transferase] S-(2-methylpropanoyl)dihydrolipoyllysine. 2-Methylpropanoyl-CoA + Enzyme N6-(dihydrolipoyl)lysine <=> CoA + [Dihydrolipoyllysine-residue (2-methylpropanoyl)transferase] S-(2-methylpropanoyl)dihydrolipoyllysine (R02662, EC 2.3.1.168). Catalysed by 2-oxoisovalerate dehydrogenase E2 component (dihydrolipoyl transacylase): Dbct.
* (9Z,12Z,15Z)-Octadecatrienoic acid <=> Phosphatidylcholine. Phosphatidylcholine + H2O <=> 1-Acyl-sn-glycero-3-phosphocholine + (9Z,12Z,15Z)-Octadecatrienoic acid (R07859, EC 3.1.1.4). Catalysed by secretory phospholipase A2: GXIVsPLA2 (100631065), 100642516, 100643815, 100644538, 100648647, 100651730, 105666000, Pla2 (105666408); phospholipase B1, membrane-associated: 100646587; calcium-independent phospholipase A2: iPLA2-VIA (105666437).
* Phosphatidylcholine <=> Phosphatidate. Phosphatidylcholine + H2O <=> Phosphatidate + Choline (R01310, EC 3.1.4.4). Catalysed by phospholipase D1/2: Pld (100652186); phospholipase D3/4: 100647172.
* Phosphatidylcholine <=> Phosphatidylserine. Phosphatidylcholine + L-Serine <=> Phosphatidylserine + Choline (R07377). Catalysed by phosphatidylserine synthase 1: l(3)77CDf (100642291).
* Phenylpyruvate <=> 2-Hydroxyphenylacetate. Phenylpyruvate + Oxygen <=> 2-Hydroxyphenylacetate + CO2 (R01372, EC 1.13.11.27). Catalysed by 4-hydroxyphenylpyruvate dioxygenase: Hpd.
* Phenylacetic acid <=> Phenylacetaldehyde. Phenylacetaldehyde + NAD+ + H2O <=> Phenylacetic acid + NADH + H+ (R02536, EC 1.2.1.5). Catalysed by aldehyde dehydrogenase (NAD(P)+): Aldh-III.
* Phenylacetic acid <=> Phenylacetaldehyde. Phenylacetaldehyde + NADP+ + H2O <=> Phenylacetic acid + NADPH + H+ (R02537, EC 1.2.1.5). Catalysed by aldehyde dehydrogenase (NAD(P)+): Aldh-III.
* L-Phenylalanine <=> Phenethylamine. L-Phenylalanine <=> Phenethylamine + CO2 (R00699, EC 4.1.1.28). Catalysed by aromatic-L-amino-acid/L-tryptophan decarboxylase: 100648451, Ddc.
* L-Phenylalanine <=> L-Tyrosine. Tetrahydrobiopterin + L-Phenylalanine + Oxygen <=> Dihydrobiopterin + L-Tyrosine + H2O (R01795, EC 1.14.16.1). Catalysed by phenylalanine-4-hydroxylase: Hn (100650566).
* 4-Hydroxyphenylacetaldehyde <=> 4-Hydroxyphenylacetate. 4-Hydroxyphenylacetaldehyde + NAD+ + H2O <=> 4-Hydroxyphenylacetate + NADH + H+ (R02695, EC 1.2.1.5). Catalysed by aldehyde dehydrogenase (NAD(P)+): Aldh-III.
* 4-Hydroxyphenylacetaldehyde <=> 4-Hydroxyphenylacetate. 4-Hydroxyphenylacetaldehyde + NADP+ + H2O <=> 4-Hydroxyphenylacetate + NADPH + H+ (R02697, EC 1.2.1.5). Catalysed by aldehyde dehydrogenase (NAD(P)+): Aldh-III.
* Caffeate <=> Caffeoyl-CoA. ATP + Caffeate + CoA <=> AMP + Diphosphate + Caffeoyl-CoA (R01943, EC 6.2.1.12). Catalysed by 4-coumarate--CoA ligase: 100643214, 100644132, 100644401, 100649949.
* Ferulate <=> Feruloyl-CoA. ATP + Ferulate + CoA <=> AMP + Diphosphate + Feruloyl-CoA (R02194, EC 6.2.1.12). Catalysed by 4-coumarate--CoA ligase: 100643214, 100644132, 100644401, 100649949.
* Sinapate <=> Sinapoyl-CoA. ATP + Sinapate + CoA <=> AMP + Diphosphate + Sinapoyl-CoA (R02221, EC 6.2.1.12). Catalysed by 4-coumarate--CoA ligase: 100643214, 100644132, 100644401, 100649949.
* 5-Hydroxyferulic acid <=> 5-Hydroxyferuloyl-CoA. 5-Hydroxyferulic acid + CoA + ATP <=> 5-Hydroxyferuloyl-CoA + AMP + Diphosphate (R06583, EC 6.2.1.12). Catalysed by 4-coumarate--CoA ligase: 100643214, 100644132, 100644401, 100649949.
* 4-Coumaryl alcohol <=> p-Hydroxyphenyl lignin (R04007, EC 1.11.1.7). Catalysed by peroxidase: 100644139; peroxiredoxin 6: Prx6a (100644975).
* Coniferyl alcohol <=> Guaiacyl lignin (R02596, EC 1.11.1.7). Catalysed by peroxidase: 100644139; peroxiredoxin 6: Prx6a.
* Sinapyl alcohol <=> Syringyl lignin (R03919, EC 1.11.1.7). Catalysed by peroxidase: 100644139; peroxiredoxin 6: Prx6a.
* 2,3-Bisphospho-D-glycerate <=> 2-Phospho-D-glycerate. 2,3-Bisphospho-D-glycerate + H2O <=> 2-Phospho-D-glycerate + Orthophosphate (R09532, EC 3.1.3.80). Catalysed by multiple inositol-polyphosphate phosphatase / 2,3-bisphosphoglycerate 3-phosphatase: 100645347, Mipp2 (100646336), 100650220.
* D-Ribulose 5-phosphate <=> D-Ribulose. ATP + D-Ribulose <=> ADP + D-Ribulose 5-phosphate (R01526, EC 2.7.1.47). Catalysed by D-ribulokinase: 100648886.
* GMP <=> GDP. GDP + H2O <=> GMP + Orthophosphate (R00328, EC 3.6.1.6). Catalysed by ectonucleoside triphosphate diphosphohydrolase 5/6: NTPase (100647321); soluble calcium-activated nucleotidase 1: 100645603.
* Guanosine 3'-diphosphate 5'-triphosphate <=> Guanosine 3',5'-bis(diphosphate). Guanosine 3'-diphosphate 5'-triphosphate + H2O <=> Guanosine 3',5'-bis(diphosphate) + Orthophosphate (R03409, EC 3.6.1.11). Catalysed by exopolyphosphatase: pn (100649176).
* Guanosine 3',5'-bis(diphosphate) <=> GDP. Guanosine 3',5'-bis(diphosphate) + H2O <=> GDP + Diphosphate (R00336, EC 3.1.7.2). Catalysed by guanosine-3',5'-bis(diphosphate) 3'-pyrophosphohydrolase: Mesh1 (100643800).
* GDP <=> GTP. GTP + Pyruvate <=> GDP + Phosphoenolpyruvate (R00430, EC 2.7.1.40). Catalysed by pyruvate kinase: 100649132, 105667204.
* GTP <=> 3',5'-Cyclic GMP. GTP <=> 3',5'-Cyclic GMP + Diphosphate (R00434, EC 4.6.1.1, 4.6.1.2). Catalysed by adenylate cyclase: ACXD (100643364); guanylate cyclase, other: 100644766, 100647330, Gyc88E (100649568); adenylate cyclase 2: Adcy2 (100647623); adenylate cyclase 3: Ac3 (100651573); adenylate cyclase 5: 100645307; adenylate cyclase 8: Adcy8 (100650732); adenylate cyclase 9: Ac13E (100651494); adenylate cyclase 10: 100644448; guanylate cyclase soluble subunit alpha: Gycalpha99B (100647693); guanylate cyclase soluble subunit beta: Gycbeta100B (100647335); guanylate cyclase 2F: 100642611; atrial natriuretic peptide receptor 1: 100642884, 100646484.
* 3',5'-Cyclic GMP <=> GMP. 3',5'-Cyclic GMP + H2O <=> GMP (R01234, EC 3.1.4.17, 3.1.4.35). Catalysed by dual 3',5'-cyclic-AMP and -GMP phosphodiesterase 11: 100644530; calcium/calmodulin-dependent 3',5'-cyclic nucleotide phosphodiesterase: 100643404; retinal rod rhodopsin-sensitive cGMP 3',5'-cyclic phosphodiesterase subunit delta: PrBP (100651384); high affinity cGMP-specific 3',5'-cyclic phosphodiesterase 9: Pde9 (100648878); cGMP-specific 3',5'-cyclic phosphodiesterase, invertebrate: Pde6 (100650502); cGMP-dependent 3',5'-cyclic phosphodiesterase: 100643269.
* Xanthosine 5'-phosphate <=> Xanthosine. Xanthosine 5'-phosphate + H2O <=> Xanthosine + Orthophosphate (R02719, EC 3.1.3.5). Catalysed by 5'-nucleotidase: Nt5b; 5'-nucleotidase: 100645386.
* Xanthosine <=> Xanthine. Xanthosine + Orthophosphate <=> Xanthine + alpha-D-Ribose 1-phosphate (R02297, EC 2.4.2.1). Catalysed by purine-nucleoside phosphorylase: 100643580.
* 1,7-Dimethylxanthine <=> 1,7-Dimethyluric acid. 1,7-Dimethylxanthine + Oxygen + H2O <=> 1,7-Dimethyluric acid + Hydrogen peroxide (R07977, EC 1.17.3.2). Catalysed by xanthine dehydrogenase/oxidase: 100645396, ry.
* dGTP <=> dGMP. dGTP + H2O <=> dGMP + Diphosphate (R01855, EC 3.6.1.-). Catalysed by XTP/dITP diphosphohydrolase: 100643708.
* Deoxyguanosine <=> dGMP. ATP + Deoxyguanosine <=> ADP + dGMP (R01967, EC 2.7.1.145). Catalysed by deoxynucleoside kinase: dnk (100648317).
* Deoxyguanosine <=> dGMP. dGMP + H2O <=> Deoxyguanosine + Orthophosphate (R01968, EC 3.1.3.5, 3.1.3.89). Catalysed by 5'-nucleotidase: Nt5b; 5'-deoxynucleotidase: 100643454; 5'-nucleotidase: 100645386.
* Deoxyguanosine <=> Guanine. Deoxyguanosine + Orthophosphate <=> Guanine + 2-Deoxy-D-ribose 1-phosphate (R01969, EC 2.4.2.1). Catalysed by purine-nucleoside phosphorylase: 100643580.
* Dihydrofolate <=> Folate. Dihydrofolate + NAD+ <=> Folate + NADH + H+ (R02235, EC 1.5.1.3). Catalysed by dihydrofolate reductase: Dhfr.
* Folate <=> Tetrahydrofolate. Tetrahydrofolate + 2 NAD+ <=> Folate + 2 NADH + 2 H+ (R00937, EC 1.5.1.3). Catalysed by dihydrofolate reductase: Dhfr.
* Tetrahydrofolate <=> 10-Formyltetrahydrofolate. 10-Formyltetrahydrofolate + NADP+ + H2O <=> Tetrahydrofolate + CO2 + NADPH + H+ (R00941, EC 1.5.1.6). Catalysed by formyltetrahydrofolate dehydrogenase: 100649608.
* 5,10-Methylenetetrahydrofolate <=> 5-Methyltetrahydrofolate. 5-Methyltetrahydrofolate + NADP+ <=> 5,10-Methylenetetrahydrofolate + NADPH + H+ (R01224, EC 1.5.1.53). Catalysed by methylenetetrahydrofolate reductase (NADPH): 100645686.
* Folinic acid <=> 5,10-Methenyltetrahydrofolate. ATP + Folinic acid + H+ <=> ADP + Orthophosphate + 5,10-Methenyltetrahydrofolate (R02301, EC 6.3.3.2). Catalysed by 5-formyltetrahydrofolate cyclo-ligase: Mthfs (100645802).
* Tetrahydrofolate <=> 10-Formyltetrahydrofolate. L-Methionyl-tRNA + 10-Formyltetrahydrofolate <=> Tetrahydrofolate + N-Formylmethionyl-tRNA (R03940, EC 2.1.2.9). Catalysed by methionyl-tRNA formyltransferase: 100650847.
* Tetrahydrofolate <=> 5,10-Methenyltetrahydrofolate. 5'-Phosphoribosylglycinamide + 5,10-Methenyltetrahydrofolate + H2O <=> 5'-Phosphoribosyl-N-formylglycinamide + Tetrahydrofolate (R04326, EC 2.1.2.2). Catalysed by phosphoribosylamine--glycine ligase / phosphoribosylglycinamide formyltransferase / phosphoribosylformylglycinamidine cyclo-ligase: Gart.
* Folate <=> Tetrahydrofolate. Tetrahydrofolate + 2 NADP+ <=> Folate + 2 NADPH + 2 H+ (R00940, EC 1.5.1.3). Catalysed by dihydrofolate reductase: Dhfr.
* Dihydrofolate <=> Folate. Dihydrofolate + NADP+ <=> Folate + NADPH + H+ (R02236, EC 1.5.1.3). Catalysed by dihydrofolate reductase: Dhfr.
* Methanethiol <=> Hydrogen sulfide. Methanethiol + Oxygen + H2O <=> Hydrogen sulfide + Formaldehyde + Hydrogen peroxide (R01851, EC 1.8.3.4). Catalysed by methanethiol oxidase: 100646517.
* AMP <=> Adenosine. ATP + Adenosine <=> ADP + AMP (R00185, EC 2.7.1.20). Catalysed by adenosine kinase: Adk2 (100648416), 100651039.
* Adenosine <=> Adenine. Adenosine + Orthophosphate <=> Adenine + alpha-D-Ribose 1-phosphate (R01561, EC 2.4.2.1). Catalysed by purine-nucleoside phosphorylase: 100643580.
* AMP <=> Adenine. AMP + Diphosphate <=> Adenine + 5-Phospho-alpha-D-ribose 1-diphosphate (R00190, EC 2.4.2.7). Catalysed by adenine phosphoribosyltransferase: Aprt (100644417).
* P1,P4-Bis(5'-adenosyl)tetraphosphate <=> ATP. P1,P4-Bis(5'-adenosyl)tetraphosphate + H2O <=> ATP + AMP (R00184, EC 3.6.1.17). Catalysed by bis(5'-nucleosidyl)-tetraphosphatase: Apf (100645111).
* ATP <=> 3',5'-Cyclic AMP. ATP <=> 3',5'-Cyclic AMP + Diphosphate (R00089, EC 4.6.1.1). Catalysed by adenylate cyclase: ACXD; adenylate cyclase 2: Adcy2; adenylate cyclase 3: Ac3; adenylate cyclase 5: 100645307; adenylate cyclase 8: Adcy8; adenylate cyclase 9: Ac13E; adenylate cyclase 10: 100644448.
* 3',5'-Cyclic AMP <=> AMP. 3',5'-Cyclic AMP + H2O <=> AMP (R00191, EC 3.1.4.17, 3.1.4.53). Catalysed by cAMP-specific phosphodiesterase 4: dnc (100648035); dual 3',5'-cyclic-AMP and -GMP phosphodiesterase 11: 100644530; calcium/calmodulin-dependent 3',5'-cyclic nucleotide phosphodiesterase: 100643404; cGMP-dependent 3',5'-cyclic phosphodiesterase: 100643269; high affinity cAMP-specific and IBMX-insensitive 3',5'-cyclic phosphodiesterase 8: Pde8 (100631058).
* dATP <=> dADP. dATP + Pyruvate <=> dADP + Phosphoenolpyruvate (R01138, EC 2.7.1.40). Catalysed by pyruvate kinase: 100649132, 105667204.
* dADP <=> dAMP. ATP + dAMP <=> ADP + dADP (R01547, EC 2.7.4.3). Catalysed by adenylate kinase: Ak1, 100647253, Ak2; adenylate kinase: Ak6.
* dAMP <=> Deoxyadenosine. dAMP + H2O <=> Deoxyadenosine + Orthophosphate (R02088, EC 3.1.3.5, 3.1.3.89). Catalysed by 5'-nucleotidase: Nt5b; 5'-deoxynucleotidase: 100643454; 5'-nucleotidase: 100645386.
* Deoxyadenosine <=> Deoxyinosine. Deoxyadenosine + H2O <=> Deoxyinosine + Ammonia (R02556, EC 3.5.4.4). Catalysed by adenosine deaminase CECR1: 105666388.
* Deoxyadenosine <=> Adenine. Deoxyadenosine + Orthophosphate <=> Adenine + 2-Deoxy-D-ribose 1-phosphate (R02557, EC 2.4.2.1). Catalysed by purine-nucleoside phosphorylase: 100643580.
* dAMP <=> Deoxyadenosine. ATP + Deoxyadenosine <=> ADP + dAMP (R02089, EC 2.7.1.145). Catalysed by deoxynucleoside kinase: dnk.
* Sulfite <=> Sulfate. Sulfite + Oxygen + H2O <=> Sulfate + Hydrogen peroxide (R00533, EC 1.8.3.1). Catalysed by sulfite oxidase: shop (100651935).
* Hydrogen sulfide <=> S-Sulfanylglutathione. Hydrogen sulfide + Glutathione + Quinone <=> S-Sulfanylglutathione + Hydroquinone (R11929, EC 1.8.5.8). Catalysed by eukaryotic sulfide quinone oxidoreductase: Sqor (100642939).
* S-Sulfanylglutathione <=> Sulfite. S-Sulfanylglutathione + Oxygen + H2O <=> Glutathione + Sulfite (R08678, EC 1.13.11.18). Catalysed by sulfur dioxygenase: 100647153, sprt (100650307).
* Cob(I)yrinate a,c diamide <=> Adenosyl cobyrinate a,c diamide. Cob(I)yrinate a,c diamide + ATP <=> Adenosyl cobyrinate a,c diamide + Triphosphate (R05220, EC 2.5.1.17). Catalysed by cob(I)alamin adenosyltransferase: 100651926.
* 1-(5'-Phosphoribosyl)-5-amino-4-imidazolecarboxamide <=> 5-Amino-4-imidazolecarboxyamide. 1-(5'-Phosphoribosyl)-5-amino-4-imidazolecarboxamide + Diphosphate <=> 5-Amino-4-imidazolecarboxyamide + 5-Phospho-alpha-D-ribose 1-diphosphate (R04378, EC 2.4.2.7). Catalysed by adenine phosphoribosyltransferase: Aprt.
* Hypoxanthine <=> Deoxyinosine. Deoxyinosine + Orthophosphate <=> Hypoxanthine + 2-Deoxy-D-ribose 1-phosphate (R02748, EC 2.4.2.1). Catalysed by purine-nucleoside phosphorylase: 100643580.
* IMP <=> GMP. IMP + Ammonia + NADP+ <=> GMP + NADPH + H+ (R01134, EC 1.7.1.7). Catalysed by GMP reductase: 100643870.
* Dimethylallyl diphosphate <=> tRNA containing 6-isopentenyladenosine. Dimethylallyl diphosphate + tRNA adenine <=> Diphosphate + tRNA containing 6-isopentenyladenosine (R01122, EC 2.5.1.75). Catalysed by tRNA dimethylallyltransferase: 100650049.
* 3-Methyl-2-oxobutanoic acid <=> [Dihydrolipoyllysine-residue (2-methylpropanoyl)transferase] S-(2-methylpropanoyl)dihydrolipoyllysine. 3-Methyl-2-oxobutanoic acid + Enzyme N6-(lipoyl)lysine <=> [Dihydrolipoyllysine-residue (2-methylpropanoyl)transferase] S-(2-methylpropanoyl)dihydrolipoyllysine + CO2 (R01701, EC 1.2.4.4). Catalysed by 2-oxoisovalerate dehydrogenase E1 component subunit alpha: BckdhA; 2-oxoisovalerate dehydrogenase E1 component subunit beta: BckdhB.
* 2-Oxobutanoate <=> 2-(alpha-Hydroxypropyl)thiamine diphosphate. 2-Oxobutanoate + Thiamin diphosphate <=> 2-(alpha-Hydroxypropyl)thiamine diphosphate + CO2 (R10996, EC 1.2.4.4). Catalysed by 2-oxoisovalerate dehydrogenase E1 component subunit alpha: BckdhA; 2-oxoisovalerate dehydrogenase E1 component subunit beta: BckdhB.
* 2-(alpha-Hydroxypropyl)thiamine diphosphate <=> Enzyme N6-(S-propyldihydrolipoyl)lysine. 2-(alpha-Hydroxypropyl)thiamine diphosphate + Enzyme N6-(lipoyl)lysine <=> Enzyme N6-(S-propyldihydrolipoyl)lysine + Thiamin diphosphate (R10997, EC 1.2.4.4). Catalysed by 2-oxoisovalerate dehydrogenase E1 component subunit alpha: BckdhA; 2-oxoisovalerate dehydrogenase E1 component subunit beta: BckdhB.
* (S)-3-Methyl-2-oxopentanoic acid <=> [Dihydrolipoyllysine-residue (2-methylpropanoyl)transferase] S-(2-methylbutanoyl)dihydrolipoyllysine. (S)-3-Methyl-2-oxopentanoic acid + Enzyme N6-(lipoyl)lysine <=> [Dihydrolipoyllysine-residue (2-methylpropanoyl)transferase] S-(2-methylbutanoyl)dihydrolipoyllysine + CO2 (R04225, EC 1.2.4.4). Catalysed by 2-oxoisovalerate dehydrogenase E1 component subunit alpha: BckdhA; 2-oxoisovalerate dehydrogenase E1 component subunit beta: BckdhB.
* (S)-2-Methylbutanoyl-CoA <=> [Dihydrolipoyllysine-residue (2-methylpropanoyl)transferase] S-(2-methylbutanoyl)dihydrolipoyllysine. (S)-2-Methylbutanoyl-CoA + Enzyme N6-(dihydrolipoyl)lysine <=> CoA + [Dihydrolipoyllysine-residue (2-methylpropanoyl)transferase] S-(2-methylbutanoyl)dihydrolipoyllysine (R03174, EC 2.3.1.168). Catalysed by 2-oxoisovalerate dehydrogenase E2 component (dihydrolipoyl transacylase): Dbct.
* D-Fructose <=> D-Fructose 6-phosphate. ATP + D-Fructose <=> ADP + D-Fructose 6-phosphate (R00760, EC 2.7.1.1). Catalysed by hexokinase: Hex-A, 100646701.
* D-Fructose <=> D-Fructose 1-phosphate. ATP + D-Fructose <=> ADP + D-Fructose 1-phosphate (R00866, EC 2.7.1.3). Catalysed by ketohexokinase: 100645568.
* D-Fructose 1-phosphate <=> Glycerone phosphate. D-Fructose 1-phosphate <=> Glycerone phosphate + D-Glyceraldehyde (R02568, EC 4.1.2.13). Catalysed by fructose-bisphosphate aldolase, class I: 100644112, Ald1.
* alpha-D-Glucose <=> beta-D-Glucose (R01602, EC 5.1.3.3). Catalysed by aldose 1-epimerase: 100643979, 100646429, 100648993.
* beta-D-Glucose <=> beta-D-Glucose 6-phosphate. ATP + beta-D-Glucose <=> ADP + beta-D-Glucose 6-phosphate (R01600, EC 2.7.1.1). Catalysed by hexokinase: Hex-A, 100646701.
* beta-D-Glucose <=> beta-D-Glucose 6-phosphate. beta-D-Glucose + ADP <=> beta-D-Glucose 6-phosphate + AMP (R09086, EC 2.7.1.147). Catalysed by ADP-dependent glucokinase: 100652288.
* CMP <=> Cytidine. CMP + H2O <=> Cytidine + Orthophosphate (R00511, EC 3.1.3.5, 3.1.3.91). Catalysed by 5'-nucleotidase: Nt5b; 5'-nucleotidase: 100645386; 7-methylguanosine nucleotidase: cN-IIIB (100651125).
* Cytidine <=> Uridine. Cytidine + H2O <=> Uridine + Ammonia (R01878, EC 3.5.4.5). Catalysed by cytidine deaminase: 100650004.
* Uracil <=> Pseudouridine 5'-phosphate. Uracil + D-Ribose 5-phosphate <=> Pseudouridine 5'-phosphate + H2O (R01055, EC 4.2.1.70). Catalysed by pseudouridylate synthase / pseudouridine kinase: 100642217.
* CMP <=> Cytidine. ATP + Cytidine <=> ADP + CMP (R00513, EC 2.7.1.48). Catalysed by uridine kinase: l(2)k01209 (100642853), Uck (100643437).
* CMP <=> Cytidine. UTP + Cytidine <=> UDP + CMP (R00516). Catalysed by uridine kinase: l(2)k01209, Uck.
* CMP <=> Cytidine. GTP + Cytidine <=> GDP + CMP (R00517, EC 2.7.1.48). Catalysed by uridine kinase: l(2)k01209, Uck.
* CMP <=> Cytidine. dATP + Cytidine <=> dADP + CMP (R01548). Catalysed by uridine kinase: l(2)k01209, Uck.
* CMP <=> Cytidine. dGTP + Cytidine <=> dGDP + CMP (R02091). Catalysed by uridine kinase: l(2)k01209, Uck.
* CMP <=> Cytidine. dCTP + Cytidine <=> dCDP + CMP (R02371). Catalysed by uridine kinase: l(2)k01209, Uck.
* CMP <=> Cytidine. dUTP + Cytidine <=> dUDP + CMP (R02372). Catalysed by uridine kinase: l(2)k01209, Uck.
* CDP <=> CMP. ATP + CMP <=> ADP + CDP (R00512, EC 2.7.4.14). Catalysed by UMP-CMP kinase: Dak1.
* dUDP <=> dUMP. ATP + dUMP <=> ADP + dUDP (R02098, EC 2.7.4.9). Catalysed by dTMP kinase: 100649992.
* dUMP <=> dCMP. dCMP + H2O <=> dUMP + Ammonia (R01663, EC 3.5.4.12). Catalysed by dCMP deaminase: 100646296.
* D-Proline <=> 1-Pyrroline-2-carboxylate. D-Proline + Oxygen <=> 1-Pyrroline-2-carboxylate + Hydrogen peroxide (R02894, EC 1.4.3.3). Catalysed by D-amino-acid oxidase: Daao2.
* L-Serine <=> L-Cysteine. L-Serine + Hydrogen sulfide <=> L-Cysteine + H2O (R00891, EC 4.2.1.22). Catalysed by cystathionine beta-synthase: Cbs.
* L-Serine <=> 5,10-Methylenetetrahydromethanopterin. L-Serine + 5,6,7,8-Tetrahydromethanopterin <=> 5,10-Methylenetetrahydromethanopterin + Glycine + H2O (R09099, EC 2.1.2.1). Catalysed by glycine hydroxymethyltransferase: Shmt.
* UDP-N-acetyl-alpha-D-glucosamine <=> Chitin. UDP-N-acetyl-alpha-D-glucosamine + Chitin <=> UDP + Chitin (R02335, EC 2.4.1.16). Catalysed by chitin synthase: kkv (100647512), 100651910.
* Chitin <=> N-Acetyl-D-glucosamine. Chitin + H2O <=> N-Acetyl-D-glucosamine + Chitin (R01206, EC 3.2.1.14). Catalysed by chitinase: 100643826, 100645662, 100647339, 100649426, 100650149, 100650437, 100651214, Cht7 (100651221).
* Chitin <=> Chitobiose. Chitin + H2O <=> Chitobiose + Chitin (R02334, EC 3.2.1.14). Catalysed by chitinase: 100643826, 100645662, 100647339, 100649426, 100650149, 100650437, 100651214, Cht7.
* Chitobiose <=> N-Acetyl-D-glucosamine. Chitobiose + H2O <=> 2 N-Acetyl-D-glucosamine (R00022, EC 3.2.1.52). Catalysed by hexosaminidase: Hexo1, 100649144.
* Uroporphyrinogen I <=> Coproporphyrinogen I. Uroporphyrinogen I <=> Coproporphyrinogen I + 4 CO2 (R04972, EC 4.1.1.37). Catalysed by uroporphyrinogen decarboxylase: Urod.
* Heme <=> Biliverdin. Heme + 3 [Reduced NADPH---hemoprotein reductase] + 3 Oxygen <=> Biliverdin + CO + Fe2+ + 3 [Oxidized NADPH---hemoprotein reductase] + 3 H2O (R00311, EC 1.14.14.18). Catalysed by heme oxygenase 2: Ho (100651999).
* Heme <=> Cytochrome c. Cytochrome c <=> Apocytochrome c + Heme (R02480, EC 4.4.1.17). Catalysed by cytochrome c heme-lyase: Cchl (100642708).
* Heme <=> Heme O. Heme + H2O + trans,trans-Farnesyl diphosphate <=> Heme O + Diphosphate (R07411, EC 2.5.1.141). Catalysed by heme o synthase: Cox10 (100649295).
* Heme O <=> Heme A. Heme O + H2O + 2 Acceptor <=> Heme A + 2 Reduced acceptor (R07412, EC 1.17.99.9). Catalysed by heme a synthase: 100652018.
* L-Proline <=> Hydroxyproline. L-Proline + 2-Oxoglutarate + Oxygen <=> Hydroxyproline + Succinate + CO2 (R01252, EC 1.14.11.2). Catalysed by prolyl 4-hydroxylase: PH4alphaEFB (100645804).
* Hydroxyproline <=> L-1-Pyrroline-3-hydroxy-5-carboxylate. Hydroxyproline + NAD+ <=> L-1-Pyrroline-3-hydroxy-5-carboxylate + NADH + H+ (R03291, EC 1.5.1.2). Catalysed by pyrroline-5-carboxylate reductase: P5cr, P5cr-2.
* Hydroxyproline <=> L-1-Pyrroline-3-hydroxy-5-carboxylate. Hydroxyproline + NADP+ <=> L-1-Pyrroline-3-hydroxy-5-carboxylate + NADPH + H+ (R03293, EC 1.5.1.2). Catalysed by pyrroline-5-carboxylate reductase: P5cr, P5cr-2.
* alpha-D-Ribose 1-phosphate <=> D-Ribose 5-phosphate (R01057, EC 5.4.2.2, 5.4.2.7). Catalysed by phosphoglucomutase: Pgm1; phosphoglucomutase / phosphopentomutase: Pgm2a.
* UMP <=> Uridine. UMP + H2O <=> Uridine + Orthophosphate (R00963, EC 3.1.3.5). Catalysed by 5'-nucleotidase: Nt5b; 5'-nucleotidase: 100645386.
* UMP <=> Uridine. UTP + Uridine <=> UDP + UMP (R00967). Catalysed by uridine kinase: l(2)k01209, Uck.
* UMP <=> Uridine. GTP + Uridine <=> GDP + UMP (R00968, EC 2.7.1.48). Catalysed by uridine kinase: l(2)k01209, Uck.
* UMP <=> Uridine. ITP + Uridine <=> IDP + UMP (R00970). Catalysed by uridine kinase: l(2)k01209, Uck.
* UMP <=> Uridine. dGTP + Uridine <=> dGDP + UMP (R01880). Catalysed by uridine kinase: l(2)k01209, Uck.
* UMP <=> Uridine. dTTP + Uridine <=> dTDP + UMP (R02097). Catalysed by uridine kinase: l(2)k01209, Uck.
* UMP <=> Uridine. dCTP + Uridine <=> dCDP + UMP (R02327). Catalysed by uridine kinase: l(2)k01209, Uck.
* UMP <=> Uridine. dUTP + Uridine <=> dUDP + UMP (R02332). Catalysed by uridine kinase: l(2)k01209, Uck.
* Riboflavin <=> FMN. FMN + H2O <=> Riboflavin + Orthophosphate (R00548, EC 3.1.3.2). Catalysed by low molecular weight phosphotyrosine protein phosphatase: 100644796, 100645115; lysosomal acid phosphatase: 100647614, 100648456.
* Thiamin diphosphate <=> Thiamin monophosphate. Thiamin diphosphate + H2O <=> Thiamin monophosphate + Orthophosphate (R00615, EC 3.6.1.15). Catalysed by nucleoside-triphosphatase: 105666647.
* Thiamin diphosphate <=> Thiamin triphosphate. Thiamin diphosphate + ADP <=> Thiamin triphosphate + AMP (R11319, EC 2.7.4.3). Catalysed by adenylate kinase: Ak1, 100647253, Ak2.
* 1-Phosphatidyl-D-myo-inositol <=> Inositol 1-phosphate. 1-Phosphatidyl-D-myo-inositol + H2O <=> Inositol 1-phosphate + 1,2-Diacyl-sn-glycerol (R03332, EC 3.1.4.11). Catalysed by phosphatidylinositol phospholipase C, gamma-1: sl; phosphatidylinositol phospholipase C, beta: 100642628, 100644023, Plc21C; phosphatidylinositol phospholipase C, epsilon: 100649725.
* Inositol 1-phosphate <=> myo-Inositol. Inositol 1-phosphate + H2O <=> myo-Inositol + Orthophosphate (R01185, EC 3.1.3.25). Catalysed by myo-inositol-1(or 4)-monophosphatase: 100647224, 100647344, 100649364, 105665951.
* myo-Inositol <=> 2,4,6/3,5-Pentahydroxycyclohexanone. myo-Inositol + NAD+ <=> 2,4,6/3,5-Pentahydroxycyclohexanone + NADH + H+ (R01183, EC 1.1.1.18). Catalysed by myo-inositol 2-dehydrogenase / D-chiro-inositol 1-dehydrogenase: 100644470.
* myo-Inositol + CDP-diacylglycerol <=> 1-Phosphatidyl-D-myo-inositol. CDP-diacylglycerol + myo-Inositol <=> CMP + 1-Phosphatidyl-D-myo-inositol (R01802, EC 2.7.8.11). Catalysed by CDP-diacylglycerol--inositol 3-phosphatidyltransferase: Pis (100648730).
* 1-Phosphatidyl-D-myo-inositol <=> 1-Phosphatidyl-1D-myo-inositol 3-phosphate. ATP + 1-Phosphatidyl-D-myo-inositol <=> ADP + 1-Phosphatidyl-1D-myo-inositol 3-phosphate (R03362, EC 2.7.1.137, 2.7.1.154). Catalysed by phosphatidylinositol 3-kinase: Pi3K59F (100642247); phosphatidylinositol-4-phosphate 3-kinase: Pi3K68D (100649222).
* 1-Phosphatidyl-D-myo-inositol <=> 1-Phosphatidyl-1D-myo-inositol 3-phosphate. 1-Phosphatidyl-1D-myo-inositol 3-phosphate + H2O <=> 1-Phosphatidyl-D-myo-inositol + Orthophosphate (R03363, EC 3.1.3.67). Catalysed by phosphatidylinositol-3,4,5-trisphosphate 3-phosphatase and dual-specificity protein phosphatase PTEN: Pten (100643227).
* 1-Phosphatidyl-D-myo-inositol <=> 1-Phosphatidyl-1D-myo-inositol 4-phosphate. 1-Phosphatidyl-1D-myo-inositol 4-phosphate + H2O <=> 1-Phosphatidyl-D-myo-inositol + Orthophosphate (R11680, EC 3.1.3.-). Catalysed by phosphatidylinositol 4-phosphatase: Sac1 (100648971); phosphatidylinositol 4-phosphatase: sp3 (100645303).
* 1-Phosphatidyl-1D-myo-inositol 4-phosphate <=> 1-Phosphatidyl-D-myo-inositol 4,5-bisphosphate. 1-Phosphatidyl-D-myo-inositol 4,5-bisphosphate + H2O <=> 1-Phosphatidyl-1D-myo-inositol 4-phosphate + Orthophosphate (R04404, EC 3.1.3.36). Catalysed by inositol polyphosphate 5-phosphatase INPP5B/F: Ocrl (100651293); inositol polyphosphate 5-phosphatase INPP5E: INPP5E (100651090); synaptojanin: Synj (100649435).
* 1-Phosphatidyl-1D-myo-inositol 4-phosphate <=> 1-Phosphatidyl-1D-myo-inositol 3,4-bisphosphate. ATP + 1-Phosphatidyl-1D-myo-inositol 4-phosphate <=> ADP + 1-Phosphatidyl-1D-myo-inositol 3,4-bisphosphate (R05795, EC 2.7.1.154). Catalysed by phosphatidylinositol-4-phosphate 3-kinase: Pi3K68D.
* 1-Phosphatidyl-1D-myo-inositol 3,4-bisphosphate <=> 1-Phosphatidyl-1D-myo-inositol 3-phosphate. 1-Phosphatidyl-1D-myo-inositol 3,4-bisphosphate + H2O <=> 1-Phosphatidyl-1D-myo-inositol 3-phosphate + Orthophosphate (R07299, EC 3.1.3.66). Catalysed by inositol polyphosphate-4-phosphatase: 100648942.
